# Thiamine metabolism - Pontibacillus sp. ALD_SL1
KEGG pathway pona00730
Organism: Pontibacillus sp. ALD_SL1 (Prokaryotes > Bacteria > Bacilli > Pontibacillus)
Genes are placed on KEGG's reference pathway by orthology. The organism may not use every step.
Only part of this genome's gene assignments is listed here.
Class: Metabolism > Metabolism of cofactors and vitamins

Thiamine salvage pathway, HMP/HET => TMP (module M00899, complete in this genome)
1. 5-(2-Hydroxyethyl)-4-methylthiazole => 4-Methyl-5-(2-phosphooxyethyl)thiazole. Reaction R04448.
2. New starting compound: 4-Amino-5-hydroxymethyl-2-methylpyrimidine => 4-Amino-2-methyl-5-(phosphooxymethyl)pyrimidine. ATP + 4-Amino-5-hydroxymethyl-2-methylpyrimidine <=> ADP + 4-Amino-2-methyl-5-(phosphooxymethyl)pyrimidine (R03471, EC 2.7.1.49). Catalysed by hydroxymethylpyrimidine/phosphomethylpyrimidine kinase: thiD (IMZ31_06530).
3. 4-Amino-2-methyl-5-(phosphooxymethyl)pyrimidine => 4-Amino-5-hydroxymethyl-2-methylpyrimidine diphosphate. ATP + 4-Amino-2-methyl-5-(phosphooxymethyl)pyrimidine <=> ADP + 4-Amino-5-hydroxymethyl-2-methylpyrimidine diphosphate (R04509, EC 2.7.4.7). Catalysed by hydroxymethylpyrimidine/phosphomethylpyrimidine kinase: thiD.
4. 4-Amino-5-hydroxymethyl-2-methylpyrimidine diphosphate + 4-Methyl-5-(2-phosphooxyethyl)thiazole => Thiamin monophosphate. Reaction R03223.

Further reactions
* Adenylyl-[sulfur-carrier protein] => Thiocarboxy-[sulfur-carrier protein]. [Enzyme]-S-sulfanylcysteine + Adenylyl-[sulfur-carrier protein] + Reduced acceptor <=> AMP + Thiocarboxy-[sulfur-carrier protein] + [Enzyme]-cysteine + Acceptor (R07461, EC 2.8.1.4). Catalysed by tRNA uracil 4-sulfurtransferase: thiI (IMZ31_14310).
* Thiamin monophosphate => Thiamine. Thiamin monophosphate + H2O <=> Thiamine + Orthophosphate (R02135, EC 3.1.3.100). Catalysed by ribosome biogenesis GTPase / thiamine phosphate phosphatase: rsgA (IMZ31_08290).
* Thiamine => Thiamin diphosphate. ATP + Thiamine <=> AMP + Thiamin diphosphate (R00619, EC 2.7.6.2). Catalysed by thiamine pyrophosphokinase: IMZ31_08300.
* Thiamin diphosphate => Thiamin monophosphate. Thiamin diphosphate + H2O <=> Thiamin monophosphate + Orthophosphate (R00615, EC 3.6.1.-). Catalysed by ribosome biogenesis GTPase / thiamine phosphate phosphatase: rsgA.

Modules complete in this genome
* Thiamine salvage pathway, HMP/HET => TMP (M00899)
